EMBL GEMs Klebsiella aerogenes KCTC 2190: Threonine and Lysine Metabolism
Organism: Klebsiella aerogenes KCTC 2190
15 reactions and 25 genes.
The model file names no subsystems; reactions are grouped by the subsystem or pathway that their identifiers have in BiGG, VMH, KEGG or MetaCyc, so a group may be only a fragment of its pathway.

1. Aspartate kinase, EC 2.7.2.4
   L-Aspartate + ATP <-> 4-Phospho-L-aspartate + ADP  (cytosol)
   Genes: YP_004591723.1 or YP_004591871.1 or YP_004592332.1

2. Aspartate-semialdehyde dehydrogenase, EC 1.2.1.11
   L-Aspartate 4-semialdehyde + NADP+ + Phosphate <-> 4-Phospho-L-aspartate + H+ + NADPH  (cytosol)
   Genes: YP_004591286.1 or YP_004595091.1

3. L-allo-threonine dehydrogenase, EC 1.1.1.381
   L-Allo-threonine + NADP+ <-> L-2-Amino-3-oxobutanoate + H+ + NADPH  (cytosol)
   Genes: YP_004593876.1

4. Homoserine dehydrogenase (NADPH), EC 1.1.1.3
   L-Homoserine + NADP+ <-> L-Aspartate 4-semialdehyde + H+ + NADPH  (cytosol)
   Genes: YP_004591723.1 or YP_004592332.1

5. Dihydrodipicolinate synthase
   L-Aspartate 4-semialdehyde + Pyruvate -> 2,3-Dihydrodipicolinate + H+ + 2 H2O  (cytosol)
   Genes: YP_004590323.1 or YP_004592274.1 or YP_004593904.1 or YP_004594780.1

6. Dihydrodipicolinate reductase (NADPH), EC 1.3.1.26
   2,3-Dihydrodipicolinate + H+ + NADPH -> NADP+ + 2,3,4,5-Tetrahydrodipicolinate  (cytosol)
   Genes: YP_004592387.1

7. Tetrahydrodipicolinate succinylase, EC 2.3.1.117
   H2O + Succinyl-CoA + 2,3,4,5-Tetrahydrodipicolinate -> CoA + N-Succinyl-2-L-amino-6-oxoheptanedioate  (cytosol)
   Genes: YP_004592518.1

8. Succinyldiaminopimelate transaminase, EC 2.6.1.17
   2-Oxoglutarate + N-Succinyl-LL-2,6-diaminoheptanedioate <-> L-Glutamate + N-Succinyl-2-L-amino-6-oxoheptanedioate  (cytosol)
   Genes: YP_004591223.1 or YP_004594217.1 or YP_004594267.1 or YP_004594502.1

9. Homoserine kinase, EC 2.7.1.39
   ATP + L-Homoserine -> ADP + H+ + O-Phospho-L-homoserine  (cytosol)
   Genes: YP_004592333.1

10. Threonine synthase, EC 4.2.3.1
   H2O + O-Phospho-L-homoserine -> Phosphate + L-Threonine  (cytosol)
   Genes: YP_004592334.1

11. Phospho-L-threonine phosphatase (periplasmic), EC 3.1.3
   H2O + L-Threonine O-3-phosphate -> Phosphate + L-Threonine  (periplasm)
   Genes: YP_004591900.1

12. Succinyl-diaminopimelate desuccinylase, EC 3.5.1.18
   H2O + N-Succinyl-LL-2,6-diaminoheptanedioate -> LL-2,6-Diaminoheptanedioate + Succinate  (cytosol)
   Genes: YP_004590316.1 or YP_004593726.1

13. Diaminopimelate epimerase, EC 5.1.1.7
   LL-2,6-Diaminoheptanedioate <-> Meso-2,6-Diaminoheptanedioate  (cytosol)
   Genes: YP_004591781.1

14. Diaminopimelate decarboxylase, EC 4.1.1.20
   Meso-2,6-Diaminoheptanedioate + H+ -> CO2 + L-Lysine  (cytosol)
   Genes: YP_004590654.1

15. Lysine decarboxylase, EC 4.1.1.18
   H+ + L-Lysine -> 1,5-Diaminopentane + CO2  (cytosol)
   Genes: YP_004592539.1 or YP_004592843.1